One subsystem of E. coli iJR904 (bioasp/meneco-pp), a genome-scale metabolic model of an organism or community that the file does not name: 28 reactions.
The model file names no subsystems; reactions are grouped by the subsystem or pathway that their identifiers have in BiGG, VMH, KEGG or MetaCyc, so a group may be only a fragment of its pathway.

- D-Alanyl-D-alanine + H2O => 2 ala-D in the cytosol. D-alanine-D-alanine dipeptidase (EC 3.4.13.22), no gene assigned.
- L-alanine-D-glutamate <=> L-alanine-L-glutamate in the cytosol. L-alanyl-gamma-glutamate epimerase (EC 5.1.1.20), no gene assigned.
- L-alanine-L-glutamate + H2O => glu-L + ala-L in the cytosol. L-alanyl-gamma-L-glutamate peptidase (EC 3.4.13.18), no gene assigned.
- H2O + Two disacharide linked murein units, tripeptide crosslinked tetrapeptide (A2pm->D-ala) (middle of chain) => Two linked disacharide tetrapeptide and tripeptide murein units (uncrosslinked, middle of chain) in the periplasm. Murein D,D-endopeptidase (murein3px4p) (periplasm), no gene assigned.
- Two linked disacharide tetrapeptide and tripeptide murein units (uncrosslinked, middle of chain) => N-Acetyl-D-glucosamine(anhydrous)N-Acetylmuramyl-tetrapeptide + N-Acetyl-D-glucosamine(anhydrous)N-Acetylmuramyl-tripeptide in the periplasm. Murein lytic transglycosylase (murein4p3p) (periplasm), no gene assigned.
- N-Acetyl-D-glucosamine(anhydrous)N-Acetylmuramyl-tripeptide + H2O => L-alanine-D-glutamate-meso-2,6-diaminoheptanedioate + N-Acetyl-D-glucosamine(anhydrous)N-Acetylmuramic acid in the periplasm. N-Acetyl-D-glucosamine(anhydrous)N-Acetylmuramyl-tripeptide amidase (periplasm), no gene assigned.
- L-alanine-D-glutamate-meso-2,6-diaminoheptanedioate [periplasm] + ATP C10H12N5O13P3 [cytosol] + H2O [cytosol] => ADP C10H12N5O10P2 [cytosol] + H+ [cytosol] + L-alanine-D-glutamate-meso-2,6-diaminoheptanedioate [cytosol] + Phosphate [cytosol]. Tripeptide (LalaDgluMdap) transport via ABC system (periplasm), no gene assigned.
- L-alanine-D-glutamate-meso-2,6-diaminoheptanedioate + ATP C10H12N5O13P3 + UDP-N-acetylmuramate => ADP C10H12N5O10P2 + H+ + UDP-N-acetylmuramoyl-L-alanyl-D-gamma-glutamyl-meso-2,6-diaminopimelate + Phosphate in the cytosol. UDP-N-acetylmuramate:L-alanyl-gamma-D-glutamyl-meso-diaminopimelate ligase, no gene assigned.
- N-Acetyl-D-glucosamine(anhydrous)N-Acetylmuramic acid [periplasm] + H+ [periplasm] => H+ [cytosol] + N-Acetyl-D-glucosamine(anhydrous)N-Acetylmuramic acid [cytosol]. GlcNAc-anhMurNAc transport in via proton symport (periplasm), no gene assigned.
- N-Acetyl-D-glucosamine(anhydrous)N-Acetylmuramyl-tetrapeptide + H2O => L-alanine-D-glutamate-meso-2,6-diaminoheptanedioate-D-alanine + N-Acetyl-D-glucosamine(anhydrous)N-Acetylmuramic acid in the periplasm. N-Acetyl-D-glucosamine(anhydrous)N-Acetylmuramyl-tetrapeptide amidase (periplasm), no gene assigned.
- L-alanine-D-glutamate-meso-2,6-diaminoheptanedioate-D-alanine + H2O => L-alanine-D-glutamate-meso-2,6-diaminoheptanedioate + ala-D in the periplasm. Tetrapeptide L,D-carboxypeptidase (periplasm), no gene assigned.
- L-alanine-D-glutamate-meso-2,6-diaminoheptanedioate-D-alanine [periplasm] + ATP C10H12N5O13P3 [cytosol] + H2O [cytosol] => ADP C10H12N5O10P2 [cytosol] + L-alanine-D-glutamate-meso-2,6-diaminoheptanedioate-D-alanine [cytosol] + H+ [cytosol] + Phosphate [cytosol]. Tetrapeptide (LalaDgluMdapDala) transport via ABC system (periplasm), no gene assigned.
- L-alanine-D-glutamate-meso-2,6-diaminoheptanedioate-D-alanine + H2O => L-alanine-D-glutamate-meso-2,6-diaminoheptanedioate + ala-D in the cytosol. Tetrapeptide L,D-carboxypeptidase, no gene assigned.
- N-Acetyl-D-glucosamine(anhydrous)N-Acetylmuramyl-tetrapeptide + H2O => N-Acetyl-D-glucosamine(anhydrous)N-Acetylmuramyl-tripeptide + ala-D in the periplasm. N-Acetyl-D-glucosamine(anhydrous)N-Acetylmuramyl-tetrapeptide L,D-carboxypeptidase (periplasmic), no gene assigned.
- N-Acetyl-D-glucosamine(anhydrous)N-Acetylmuramyl-tetrapeptide [periplasm] + H+ [periplasm] => H+ [cytosol] + N-Acetyl-D-glucosamine(anhydrous)N-Acetylmuramyl-tetrapeptide [cytosol]. GlcNAc-anhMurNAc tetrapeptide transport in via proton symport (periplasm), no gene assigned.
- N-Acetyl-D-glucosamine(anhydrous)N-Acetylmuramyl-tetrapeptide + H2O => N-Acetyl-D-glucosamine(anhydrous)N-Acetylmuramyl-tripeptide + ala-D in the cytosol. N-Acetyl-D-glucosamine(anhydrous)N-Acetylmuramyl-tetrapeptide L,D-carboxypeptidase, no gene assigned.
- N-Acetyl-D-glucosamine(anhydrous)N-Acetylmuramyl-tripeptide + H2O => L-alanine-D-glutamate-meso-2,6-diaminoheptanedioate + N-Acetyl-D-glucosamine(anhydrous)N-Acetylmuramic acid in the cytosol. N-Acetyl-D-glucosamine(anhydrous)N-Acetylmuramyl-tripeptide amidase, no gene assigned.
- N-Acetyl-D-glucosamine(anhydrous)N-Acetylmuramyl-tetrapeptide + H2O => N-Acetyl-D-glucosamine + 1,6-anhydrous-N-Acetylmuramyl-tetrapeptide in the cytosol. N-Acetyl-D-glucosamine(anhydrous)N-Acetylmuramyl-tetrapeptide beta -1,4-N-acetylglucosaminidase, no gene assigned.
- 1,6-anhydrous-N-Acetylmuramyl-tetrapeptide + H2O => L-alanine-D-glutamate-meso-2,6-diaminoheptanedioate-D-alanine + 1,6-anhydrous-N-Acetylmuramate in the cytosol. Anhydrous-N-Acetylmuramyl-tetrapeptide amidase, no gene assigned.
- 1,6-anhydrous-N-Acetylmuramyl-tetrapeptide + H2O => 1,6-anhydrous-N-Acetylmuramyl-tripeptide + ala-D in the cytosol. Anhydrous-N-Acetylmuramyl-tetrapeptide L,D-carboxypeptidase, no gene assigned.
- 1,6-anhydrous-N-Acetylmuramyl-tripeptide + H2O => L-alanine-D-glutamate-meso-2,6-diaminoheptanedioate + 1,6-anhydrous-N-Acetylmuramate in the cytosol. Anhydrous-N-Acetylmuramyl-tripeptide amidase, no gene assigned.
- H2O + Two disacharide linked murein units, pentapeptide crosslinked tetrapeptide (A2pm->D-ala) (middle of chain) => Two linked disacharide pentapeptide and tetrapeptide murein units (uncrosslinked, middle of chain) in the periplasm. Murein D,D-endopeptidase (murein5px4p) (periplasm), no gene assigned.
- H2O + Three disacharide linked murein units (tetrapeptide crosslinked tetrapeptide (A2pm->D-ala) & tetrapeptide corsslinked tetrapeptide (A2pm->D-ala)) (middle of chain) => Three disacharide linked murein units (tetrapeptide crosslinked tetrapeptide (A2pm->D-ala), one uncrosslinked tetrapaptide) (middle of chain) in the periplasm. Murein D,D-endopeptidase (murein4px4px4p) (periplasm), no gene assigned.
- Three disacharide linked murein units (tetrapeptide crosslinked tetrapeptide (A2pm->D-ala), one uncrosslinked tetrapaptide) (middle of chain) => N-Acetyl-D-glucosamine(anhydrous)N-Acetylmuramyl-tetrapeptide + Two disacharide linked murein units, tetrapeptide corsslinked tetrapeptide (A2pm->D-ala) (middle of chain) in the periplasm. Murein lytic transglycosylase (murein4px4p4p) (periplasm), no gene assigned.
- H2O + Two disacharide linked murein units, tetrapeptide corsslinked tetrapeptide (A2pm->D-ala) (middle of chain) => Two linked disacharide tetrapeptide murein units (uncrosslinked, middle of chain) in the periplasm. Murein D,D-endopeptidase (murein4px4p) (periplasm), no gene assigned.
- Two linked disacharide tetrapeptide murein units (uncrosslinked, middle of chain) => 2 N-Acetyl-D-glucosamine(anhydrous)N-Acetylmuramyl-tetrapeptide in the periplasm. Murein lytic transglycosylase (murein4p4p) (periplasm), no gene assigned.
- H2O + Two disacharide linked murein units, pentapeptide corsslinked tripeptide (A2pm->A2pm) (middle of chain) => Two linked disacharide pentapeptide and tripeptide murein units (uncrosslinked, middle of chain) in the periplasm. Murein L,D-endopeptidase (murein5px3p) (periplasm), no gene assigned.
- H2O + UDP-N-acetylmuramoyl-L-alanyl-D-gamma-glutamyl-meso-2,6-diaminopimelate-D-alanine => UDP-N-acetylmuramoyl-L-alanyl-D-gamma-glutamyl-meso-2,6-diaminopimelate + ala-D in the cytosol. UDP-N-acetylmuramoyl-L-alanyl-D-gamma-glutamyl-meso-2,6-diaminopimelate-D-alanine L,D-carboxypeptidase, no gene assigned.

Subsystem: Murein Recycling